One subsystem of 592028.3 (emmamglass/ProbioticsAndWomensHealth), a genome-scale metabolic model of Dialister invisus DSM 15470: 6 reactions and 6 genes.
The model file names no subsystems; reactions are grouped by the subsystem or pathway that their identifiers have in BiGG, VMH, KEGG or MetaCyc, so a group may be only a fragment of its pathway.
Gene identifiers with a prefix, such as dho:Dia5BBH33_06550, appear to be sequence matches in KEGG and can belong to other species.

reaction | equation | compartment | EC | gene rule | PMID
Biotin:CoA ligase (AMP-forming) | BIOT + ATP => Biotinyl-5-AMP + PPi | cytosol | 6.2.1.11, 6.3.4.10, 6.3.4.11 | dho:Dia5BBH33_06550 or wci:WS105_0555 | -
Biotinyl-5'-AMP:apo-[carboxylase] ligase (AMP-forming) | Apo-[carboxylase] + Biotinyl-5-AMP <=> Holo-[carboxylase] + AMP + 2 H+ | cytosol | 6.3.4.10, 6.3.4.11, 6.3.4.15 | dho:Dia5BBH33_06550 or wci:WS105_0555 | -
6-Carboxyhyxanoate:CoA ligase (AMP-forming) | Pimelate + ATP + CoA => Pimeloyl-CoA + PPi + AMP + H+ | cytosol | 6.2.1.14 | dho:Dia5BBH33_18170 | -
6-Carboxyhexanoyl-Coa:L-Alanine C-Carboxyhexanoyltransferase (Decarboxylating) | L-Alanine + Pimeloyl-CoA + H+ <=> 8-Amino-7-oxononanoate + CoA + CO2 | cytosol | 2.3.1.47 | mru:mru_2042 | -
7,8-diaminonanoate transaminase | 8-Amino-7-oxononanoate + S-Adenosyl-L-methionine <=> 7-8-Diaminononanoate + S-Adenosyl-4-methylthio-2-oxobutanoate | cytosol | 2.6.1.62 | dho:Dia5BBH33_02100 | -
7,8-Diaminononanoate:carbon-dioxide cyclo-ligase | ATP + CO2 + 7-8-Diaminononanoate => Dethiobiotin + ADP + Phosphate + 3 H+ | cytosol | 6.3.3.3 | dho:Dia5BBH33_02090 | -

Genes: dho:Dia5BBH33_02100, mru:mru_2042, dho:Dia5BBH33_06550, wci:WS105_0555, dho:Dia5BBH33_02090, dho:Dia5BBH33_18170

Subsystem: Biotin metabolism